One subsystem of Generated by getModelFromHomology using iCre (pramotec/GSMN_chlamy), a genome-scale metabolic model of an organism or community that the file does not name: 348 reactions and 90 genes (part 3 of 4).

164. acyl-CoA: diacylglycerol acyltransferase (16:0)
   1,2-Diacyl-sn-glycerol (1,2-di-(11Z)-octadecenoyl, 18:1(11Z)/18:1(11Z)) + Palmitoyl-CoA (n-C16:0CoA) => CoA + Triacylglycerol (18:1(11Z)/18:1(11Z)/16:0)  (cytosol)
   Genes: g15436.t1 or g6288.t1 or g13492.t1 or g1998.t1 or g3627.t1 or g1998.t1 or g3627.t1 or g8257.t1 or g3627.t1 or g8257.t1
   Note: Included by getModelFromHomology

165. triacylglycerol acylhydrolase (18:1(11Z)/18:1(11Z)/16:0)
   H2O + Triacylglycerol (18:1(11Z)/18:1(11Z)/16:0) => 1,2-Diacyl-sn-glycerol (1,2-di-(11Z)-octadecenoyl, 18:1(11Z)/18:1(11Z)) + H+ + Hexadecanoate (n-C16:0)  (cytosol)
   Genes: g16604.t1 or g16660.t1 or g13960.t1 or g3927.t1 or g3965.t1 or g8551.t1 or g12442.t1 or g15442.t1 or OLD_iCre_Cre14.g615550.t1.1 or g10049.t1 or g10608.t1 or g10770.t1 or g6600.t1 or g9369.t1 or g2902.t1 or g4297.t1 or g3927.t1 or g3965.t1 or g5062.t1 or g5062.t1 or g11108.t1 or g14465.t1 or g11108.t1 or g5988.t1 or g15680.t1 or g16626.t1 or g5555.t1
   Note: Included by getModelFromHomology

166. acyl-CoA: diacylglycerol acyltransferase (18:1(11Z))
   1,2-Diacyl-sn-glycerol (1,2-di-(11Z)-octadecenoyl, 18:1(11Z)/18:1(11Z)) + (11Z)-octadecenoyl-coa => CoA + Triacylglycerol (18:1(11Z)/18:1(11Z)/18:1(11Z))  (cytosol)
   Genes: g15436.t1 or g6288.t1 or g13492.t1 or g1998.t1 or g3627.t1 or g1998.t1 or g3627.t1 or g8257.t1 or g3627.t1 or g8257.t1
   Note: Included by getModelFromHomology

167. triacylglycerol acylhydrolase (18:1(11Z)/18:1(11Z)/18:1(11Z))
   H2O + Triacylglycerol (18:1(11Z)/18:1(11Z)/18:1(11Z)) => 1,2-Diacyl-sn-glycerol (1,2-di-(11Z)-octadecenoyl, 18:1(11Z)/18:1(11Z)) + H+ + octadecenoate (18:1(11Z))  (cytosol)
   Genes: g16604.t1 or g16660.t1 or g13960.t1 or g3927.t1 or g3965.t1 or g8551.t1 or g12442.t1 or g15442.t1 or OLD_iCre_Cre14.g615550.t1.1 or g10049.t1 or g10608.t1 or g10770.t1 or g6600.t1 or g9369.t1 or g2902.t1 or g4297.t1 or g3927.t1 or g3965.t1 or g5062.t1 or g5062.t1 or g11108.t1 or g14465.t1 or g11108.t1 or g5988.t1 or g15680.t1 or g16626.t1 or g5555.t1
   Note: Included by getModelFromHomology

168. acyl-CoA: diacylglycerol acyltransferase (18:1(9Z))
   1,2-Diacyl-sn-glycerol (1,2-di-(11Z)-octadecenoyl, 18:1(11Z)/18:1(11Z)) + (9Z)-octadecenoyl-coa => CoA + Triacylglycerol (18:1(11Z)/18:1(11Z)/18:1(9Z))  (cytosol)
   Genes: g15436.t1 or g6288.t1 or g13492.t1 or g1998.t1 or g3627.t1 or g1998.t1 or g3627.t1 or g8257.t1 or g3627.t1 or g8257.t1
   Note: Included by getModelFromHomology

169. triacylglycerol acylhydrolase (18:1(11Z)/18:1(11Z)/18:1(9Z))
   H2O + Triacylglycerol (18:1(11Z)/18:1(11Z)/18:1(9Z)) => 1,2-Diacyl-sn-glycerol (1,2-di-(11Z)-octadecenoyl, 18:1(11Z)/18:1(11Z)) + H+ + octadecenoate (18:1(9Z))  (cytosol)
   Genes: g16604.t1 or g16660.t1 or g13960.t1 or g3927.t1 or g3965.t1 or g8551.t1 or g12442.t1 or g15442.t1 or OLD_iCre_Cre14.g615550.t1.1 or g10049.t1 or g10608.t1 or g10770.t1 or g6600.t1 or g9369.t1 or g2902.t1 or g4297.t1 or g3927.t1 or g3965.t1 or g5062.t1 or g5062.t1 or g11108.t1 or g14465.t1 or g11108.t1 or g5988.t1 or g15680.t1 or g16626.t1 or g5555.t1
   Note: Included by getModelFromHomology

170. acyl-CoA: diacylglycerol acyltransferase (18:3(5Z,9Z,12Z))
   1,2-Diacyl-sn-glycerol (1,2-di-(11Z)-octadecenoyl, 18:1(11Z)/18:1(11Z)) + pinolenyl-coa => CoA + Triacylglycerol (18:1(11Z)/18:1(11Z)/18:3(5Z,9Z,12Z))  (cytosol)
   Genes: g15436.t1 or g6288.t1 or g13492.t1 or g1998.t1 or g3627.t1 or g1998.t1 or g3627.t1 or g8257.t1 or g3627.t1 or g8257.t1
   Note: Included by getModelFromHomology

171. triacylglycerol acylhydrolase (18:1(11Z)/18:1(11Z)/18:3(5Z,9Z,12Z))
   H2O + Triacylglycerol (18:1(11Z)/18:1(11Z)/18:3(5Z,9Z,12Z)) => 1,2-Diacyl-sn-glycerol (1,2-di-(11Z)-octadecenoyl, 18:1(11Z)/18:1(11Z)) + H+ + pinolenic acid (18:3(5Z,9Z,12Z))  (cytosol)
   Genes: g16604.t1 or g16660.t1 or g13960.t1 or g3927.t1 or g3965.t1 or g8551.t1 or g12442.t1 or g15442.t1 or OLD_iCre_Cre14.g615550.t1.1 or g10049.t1 or g10608.t1 or g10770.t1 or g6600.t1 or g9369.t1 or g2902.t1 or g4297.t1 or g3927.t1 or g3965.t1 or g5062.t1 or g5062.t1 or g11108.t1 or g14465.t1 or g11108.t1 or g5988.t1 or g15680.t1 or g16626.t1 or g5555.t1
   Note: Included by getModelFromHomology

172. acyl-CoA: diacylglycerol acyltransferase (18:4(5Z,9Z,12Z,15Z))
   1,2-Diacyl-sn-glycerol (1,2-di-(11Z)-octadecenoyl, 18:1(11Z)/18:1(11Z)) + coniferonyl-coa => CoA + Triacylglycerol (18:1(11Z)/18:1(11Z)/18:4(5Z,9Z,12Z,15Z))  (cytosol)
   Genes: g15436.t1 or g6288.t1 or g13492.t1 or g1998.t1 or g3627.t1 or g1998.t1 or g3627.t1 or g8257.t1 or g3627.t1 or g8257.t1
   Note: Included by getModelFromHomology

173. triacylglycerol acylhydrolase (18:1(11Z)/18:1(11Z)/18:4(5Z,9Z,12Z,15Z))
   H2O + Triacylglycerol (18:1(11Z)/18:1(11Z)/18:4(5Z,9Z,12Z,15Z)) => 1,2-Diacyl-sn-glycerol (1,2-di-(11Z)-octadecenoyl, 18:1(11Z)/18:1(11Z)) + coniferonic acid (18:4(5Z,9Z,12Z,15Z))  (cytosol)
   Genes: g16604.t1 or g16660.t1 or g13960.t1 or g3927.t1 or g3965.t1 or g8551.t1 or g12442.t1 or g15442.t1 or OLD_iCre_Cre14.g615550.t1.1 or g10049.t1 or g10608.t1 or g10770.t1 or g6600.t1 or g9369.t1 or g2902.t1 or g4297.t1 or g3927.t1 or g3965.t1 or g5062.t1 or g5062.t1 or g11108.t1 or g14465.t1 or g11108.t1 or g5988.t1 or g15680.t1 or g16626.t1 or g5555.t1
   Note: Included by getModelFromHomology

174. betaine lipid synthase (3-amino-3-carboxypropyltransferase) (18:1(11Z)/18:1(11Z))
   1,2-Diacyl-sn-glycerol (1,2-di-(11Z)-octadecenoyl, 18:1(11Z)/18:1(11Z)) + S-Adenosyl-L-methionine => 5-Methylthioadenosine + diacylglycerolhomoserine (18:1(11Z)/18:1(11Z)) + H+  (cytosol)
   Genes: g6262.t1
   Note: Included by getModelFromHomology

175. betaine lipid synthase (trimethylase) (18:1(11Z)/18:1(11Z))
   3 S-Adenosyl-L-methionine + diacylglycerolhomoserine (18:1(11Z)/18:1(11Z)) => 3 S-Adenosyl-L-homocysteine + diacylglyceryl-N,N,N-trimethylhomoserine (18:1(11Z)/18:1(11Z)) + 3 H+  (cytosol)
   Genes: g6262.t1
   Note: Included by getModelFromHomology

176. 1,2-diacyl-sn-glycerol acylhydrolase (18:1(11Z)/18:1(11Z))
   1,2-Diacyl-sn-glycerol (1,2-di-(11Z)-octadecenoyl, 18:1(11Z)/18:1(11Z)) + H2O => H+ + 1-monoacylglycerol (18:1(11Z)) + octadecenoate (18:1(11Z))  (cytosol)
   Genes: g16604.t1 or g16660.t1 or g13960.t1 or g3927.t1 or g3965.t1 or g8551.t1 or g12442.t1 or g15442.t1 or OLD_iCre_Cre14.g615550.t1.1 or g10049.t1 or g10608.t1 or g10770.t1 or g6600.t1 or g9369.t1 or g2902.t1 or g4297.t1 or g3927.t1 or g3965.t1 or g5062.t1 or g5062.t1 or g11108.t1 or g14465.t1 or g11108.t1 or g5988.t1 or g15680.t1 or g16626.t1 or g5555.t1
   Note: Included by getModelFromHomology

177. 1-acylglycerol acylhydrolase (18:1(11Z))
   H2O + 1-monoacylglycerol (18:1(11Z)) => Glycerol + H+ + octadecenoate (18:1(11Z))  (cytosol)
   Genes: g2583.t1 or g7545.t1 or g2583.t1 or g7545.t1
   Note: Included by getModelFromHomology

178. diacylglycerol kinase (18:1(11Z)/18:1(11Z))
   1,2-Diacyl-sn-glycerol (1,2-di-(11Z)-octadecenoyl, 18:1(11Z)/18:1(11Z)) + ATP => ADP + H+ + 1-(11Z)-octadecenoyl,2-(11Z)-octadecenoyl-sn-glycerol 3-phosphate  (cytosol)
   Genes: g3158.t1 or g2618.t1
   Note: Included by getModelFromHomology

179. phosphatidate phosphatase (18:1(11Z)/18:1(11Z))
   H2O + 1-(11Z)-octadecenoyl,2-(11Z)-octadecenoyl-sn-glycerol 3-phosphate => 1,2-Diacyl-sn-glycerol (1,2-di-(11Z)-octadecenoyl, 18:1(11Z)/18:1(11Z)) + Phosphate  (cytosol)
   Note: additional rxns from iCre1355 model

180. phospholipid: diacylglycerol acyltransferase (16:0)
   1,2-Diacyl-sn-glycerol (1,2-di-(11Z)-octadecenoyl, 18:1(11Z)/18:1(11Z)) + 1-(11Z)-octadecenoyl,2-hexadecanoyl-sn-glycerol 3-phosphate => 1-octadec-11-enoyl-sn-glycerol 3-phosphate + Triacylglycerol (18:1(11Z)/18:1(11Z)/16:0)  (cytosol)
   Genes: g3149.t1
   Note: Included by getModelFromHomology

181. 1-octadec-11-enoyl-sn-glycerol 3-phosphate O-acyltransferase (n-C16:0) (CoA substrate)
   1-octadec-11-enoyl-sn-glycerol 3-phosphate + Palmitoyl-CoA (n-C16:0CoA) => CoA + 1-(11Z)-octadecenoyl,2-hexadecanoyl-sn-glycerol 3-phosphate  (cytosol)
   Genes: g5181.t1
   Note: Included by getModelFromHomology

182. phospholipid: diacylglycerol acyltransferase (16:0)
   1,2-Diacyl-sn-glycerol (1-hexadecanoyl,2-(11Z)-octadecenoyl, 16:0/18:1(11Z)) + 1-(11Z)-octadecenoyl,2-hexadecanoyl-sn-glycerol 3-phosphate => 1-octadec-11-enoyl-sn-glycerol 3-phosphate + Triacylglycerol (16:0/18:1(11Z)/16:0)  (cytosol)
   Genes: g3149.t1
   Note: Included by getModelFromHomology

183. 1-octadec-11-enoyl-sn-glycerol 3-phosphate O-acyltransferase ((11Z)-C18:1) (CoA substrate)
   1-octadec-11-enoyl-sn-glycerol 3-phosphate + (11Z)-octadecenoyl-coa => CoA + 1-(11Z)-octadecenoyl,2-(11Z)-octadecenoyl-sn-glycerol 3-phosphate  (cytosol)
   Genes: g5181.t1
   Note: Included by getModelFromHomology

184. phospholipid: diacylglycerol acyltransferase (18:1(11Z))
   1,2-Diacyl-sn-glycerol (1-hexadecanoyl,2-(11Z)-octadecenoyl, 16:0/18:1(11Z)) + 1-(11Z)-octadecenoyl,2-(11Z)-octadecenoyl-sn-glycerol 3-phosphate => 1-octadec-11-enoyl-sn-glycerol 3-phosphate + Triacylglycerol (16:0/18:1(11Z)/18:1(11Z))  (cytosol)
   Genes: g3149.t1
   Note: Included by getModelFromHomology

185. 1-octadec-11-enoyl-sn-glycerol 3-phosphate O-acyltransferase ((9Z)-C18:1) (CoA substrate)
   1-octadec-11-enoyl-sn-glycerol 3-phosphate + (9Z)-octadecenoyl-coa => CoA + 1-(11Z)-octadecenoyl,2-(9Z)-octadecenoyl-sn-glycerol 3-phosphate  (cytosol)
   Genes: g5181.t1
   Note: Included by getModelFromHomology

186. phosphatidate phosphatase (18:1(11Z)/18:1(9Z))
   H2O + 1-(11Z)-octadecenoyl,2-(9Z)-octadecenoyl-sn-glycerol 3-phosphate => 1,2-Diacyl-sn-glycerol (1-(11Z)-octadecenoyl,2-(9Z)-octadecenoyl, 18:1(11Z)/18:1(9Z)) + Phosphate  (cytosol)
   Note: additional rxns from iCre1355 model

187. acyl-CoA: diacylglycerol acyltransferase (16:0)
   1,2-Diacyl-sn-glycerol (1-(11Z)-octadecenoyl,2-(9Z)-octadecenoyl, 18:1(11Z)/18:1(9Z)) + Palmitoyl-CoA (n-C16:0CoA) => CoA + Triacylglycerol (18:1(11Z)/18:1(9Z)/16:0)  (cytosol)
   Genes: g15436.t1 or g6288.t1 or g13492.t1 or g1998.t1 or g3627.t1 or g1998.t1 or g3627.t1 or g8257.t1 or g3627.t1 or g8257.t1
   Note: Included by getModelFromHomology

188. triacylglycerol acylhydrolase (18:1(11Z)/18:1(9Z)/16:0)
   H2O + Triacylglycerol (18:1(11Z)/18:1(9Z)/16:0) => 1,2-Diacyl-sn-glycerol (1-(11Z)-octadecenoyl,2-(9Z)-octadecenoyl, 18:1(11Z)/18:1(9Z)) + H+ + Hexadecanoate (n-C16:0)  (cytosol)
   Genes: g16604.t1 or g16660.t1 or g13960.t1 or g3927.t1 or g3965.t1 or g8551.t1 or g12442.t1 or g15442.t1 or OLD_iCre_Cre14.g615550.t1.1 or g10049.t1 or g10608.t1 or g10770.t1 or g6600.t1 or g9369.t1 or g2902.t1 or g4297.t1 or g3927.t1 or g3965.t1 or g5062.t1 or g5062.t1 or g11108.t1 or g14465.t1 or g11108.t1 or g5988.t1 or g15680.t1 or g16626.t1 or g5555.t1
   Note: Included by getModelFromHomology

189. acyl-CoA: diacylglycerol acyltransferase (18:0)
   1,2-Diacyl-sn-glycerol (1-(11Z)-octadecenoyl,2-(9Z)-octadecenoyl, 18:1(11Z)/18:1(9Z)) + octadecanoyl-coa => CoA + Triacylglycerol (18:1(11Z)/18:1(9Z)/18:0)  (cytosol)
   Genes: g15436.t1 or g6288.t1 or g13492.t1 or g1998.t1 or g3627.t1 or g1998.t1 or g3627.t1 or g8257.t1 or g3627.t1 or g8257.t1
   Note: Included by getModelFromHomology

190. triacylglycerol acylhydrolase (18:1(11Z)/18:1(9Z)/18:0)
   H2O + Triacylglycerol (18:1(11Z)/18:1(9Z)/18:0) => 1,2-Diacyl-sn-glycerol (1-(11Z)-octadecenoyl,2-(9Z)-octadecenoyl, 18:1(11Z)/18:1(9Z)) + H+ + octadecanoate (n-C18:0)  (cytosol)
   Genes: g16604.t1 or g16660.t1 or g13960.t1 or g3927.t1 or g3965.t1 or g8551.t1 or g12442.t1 or g15442.t1 or OLD_iCre_Cre14.g615550.t1.1 or g10049.t1 or g10608.t1 or g10770.t1 or g6600.t1 or g9369.t1 or g2902.t1 or g4297.t1 or g3927.t1 or g3965.t1 or g5062.t1 or g5062.t1 or g11108.t1 or g14465.t1 or g11108.t1 or g5988.t1 or g15680.t1 or g16626.t1 or g5555.t1
   Note: Included by getModelFromHomology

191. acyl-CoA: diacylglycerol acyltransferase (18:1(11Z))
   1,2-Diacyl-sn-glycerol (1-(11Z)-octadecenoyl,2-(9Z)-octadecenoyl, 18:1(11Z)/18:1(9Z)) + (11Z)-octadecenoyl-coa => CoA + Triacylglycerol (18:1(11Z)/18:1(9Z)/18:1(11Z))  (cytosol)
   Genes: g15436.t1 or g6288.t1 or g13492.t1 or g1998.t1 or g3627.t1 or g1998.t1 or g3627.t1 or g8257.t1 or g3627.t1 or g8257.t1
   Note: Included by getModelFromHomology

192. triacylglycerol acylhydrolase (18:1(11Z)/18:1(9Z)/18:1(11Z))
   H2O + Triacylglycerol (18:1(11Z)/18:1(9Z)/18:1(11Z)) => 1,2-Diacyl-sn-glycerol (1-(11Z)-octadecenoyl,2-(9Z)-octadecenoyl, 18:1(11Z)/18:1(9Z)) + H+ + octadecenoate (18:1(11Z))  (cytosol)
   Genes: g16604.t1 or g16660.t1 or g13960.t1 or g3927.t1 or g3965.t1 or g8551.t1 or g12442.t1 or g15442.t1 or OLD_iCre_Cre14.g615550.t1.1 or g10049.t1 or g10608.t1 or g10770.t1 or g6600.t1 or g9369.t1 or g2902.t1 or g4297.t1 or g3927.t1 or g3965.t1 or g5062.t1 or g5062.t1 or g11108.t1 or g14465.t1 or g11108.t1 or g5988.t1 or g15680.t1 or g16626.t1 or g5555.t1
   Note: Included by getModelFromHomology

193. acyl-CoA: diacylglycerol acyltransferase (18:1(9Z))
   1,2-Diacyl-sn-glycerol (1-(11Z)-octadecenoyl,2-(9Z)-octadecenoyl, 18:1(11Z)/18:1(9Z)) + (9Z)-octadecenoyl-coa => CoA + Triacylglycerol (18:1(11Z)/18:1(9Z)/18:1(9Z))  (cytosol)
   Genes: g15436.t1 or g6288.t1 or g13492.t1 or g1998.t1 or g3627.t1 or g1998.t1 or g3627.t1 or g8257.t1 or g3627.t1 or g8257.t1
   Note: Included by getModelFromHomology

194. triacylglycerol acylhydrolase (18:1(11Z)/18:1(9Z)/18:1(9Z))
   H2O + Triacylglycerol (18:1(11Z)/18:1(9Z)/18:1(9Z)) => 1,2-Diacyl-sn-glycerol (1-(11Z)-octadecenoyl,2-(9Z)-octadecenoyl, 18:1(11Z)/18:1(9Z)) + H+ + octadecenoate (18:1(9Z))  (cytosol)
   Genes: g16604.t1 or g16660.t1 or g13960.t1 or g3927.t1 or g3965.t1 or g8551.t1 or g12442.t1 or g15442.t1 or OLD_iCre_Cre14.g615550.t1.1 or g10049.t1 or g10608.t1 or g10770.t1 or g6600.t1 or g9369.t1 or g2902.t1 or g4297.t1 or g3927.t1 or g3965.t1 or g5062.t1 or g5062.t1 or g11108.t1 or g14465.t1 or g11108.t1 or g5988.t1 or g15680.t1 or g16626.t1 or g5555.t1
   Note: Included by getModelFromHomology

195. acyl-CoA: diacylglycerol acyltransferase (18:3(5Z,9Z,12Z))
   1,2-Diacyl-sn-glycerol (1-(11Z)-octadecenoyl,2-(9Z)-octadecenoyl, 18:1(11Z)/18:1(9Z)) + pinolenyl-coa => CoA + Triacylglycerol (18:1(11Z)/18:1(9Z)/18:3(5Z,9Z,12Z))  (cytosol)
   Genes: g15436.t1 or g6288.t1 or g13492.t1 or g1998.t1 or g3627.t1 or g1998.t1 or g3627.t1 or g8257.t1 or g3627.t1 or g8257.t1
   Note: Included by getModelFromHomology

196. triacylglycerol acylhydrolase (18:1(11Z)/18:1(9Z)/18:3(5Z,9Z,12Z))
   H2O + Triacylglycerol (18:1(11Z)/18:1(9Z)/18:3(5Z,9Z,12Z)) => 1,2-Diacyl-sn-glycerol (1-(11Z)-octadecenoyl,2-(9Z)-octadecenoyl, 18:1(11Z)/18:1(9Z)) + H+ + pinolenic acid (18:3(5Z,9Z,12Z))  (cytosol)
   Genes: g16604.t1 or g16660.t1 or g13960.t1 or g3927.t1 or g3965.t1 or g8551.t1 or g12442.t1 or g15442.t1 or OLD_iCre_Cre14.g615550.t1.1 or g10049.t1 or g10608.t1 or g10770.t1 or g6600.t1 or g9369.t1 or g2902.t1 or g4297.t1 or g3927.t1 or g3965.t1 or g5062.t1 or g5062.t1 or g11108.t1 or g14465.t1 or g11108.t1 or g5988.t1 or g15680.t1 or g16626.t1 or g5555.t1
   Note: Included by getModelFromHomology

197. acyl-CoA: diacylglycerol acyltransferase (18:4(5Z,9Z,12Z,15Z))
   1,2-Diacyl-sn-glycerol (1-(11Z)-octadecenoyl,2-(9Z)-octadecenoyl, 18:1(11Z)/18:1(9Z)) + coniferonyl-coa => CoA + Triacylglycerol (18:1(11Z)/18:1(9Z)/18:4(5Z,9Z,12Z,15Z))  (cytosol)
   Genes: g15436.t1 or g6288.t1 or g13492.t1 or g1998.t1 or g3627.t1 or g1998.t1 or g3627.t1 or g8257.t1 or g3627.t1 or g8257.t1
   Note: Included by getModelFromHomology

198. triacylglycerol acylhydrolase (18:1(11Z)/18:1(9Z)/18:4(5Z,9Z,12Z,15Z))
   H2O + Triacylglycerol (18:1(11Z)/18:1(9Z)/18:4(5Z,9Z,12Z,15Z)) => 1,2-Diacyl-sn-glycerol (1-(11Z)-octadecenoyl,2-(9Z)-octadecenoyl, 18:1(11Z)/18:1(9Z)) + coniferonic acid (18:4(5Z,9Z,12Z,15Z))  (cytosol)
   Genes: g16604.t1 or g16660.t1 or g13960.t1 or g3927.t1 or g3965.t1 or g8551.t1 or g12442.t1 or g15442.t1 or OLD_iCre_Cre14.g615550.t1.1 or g10049.t1 or g10608.t1 or g10770.t1 or g6600.t1 or g9369.t1 or g2902.t1 or g4297.t1 or g3927.t1 or g3965.t1 or g5062.t1 or g5062.t1 or g11108.t1 or g14465.t1 or g11108.t1 or g5988.t1 or g15680.t1 or g16626.t1 or g5555.t1
   Note: Included by getModelFromHomology

199. betaine lipid synthase (3-amino-3-carboxypropyltransferase) (18:1(11Z)/18:1(9Z))
   1,2-Diacyl-sn-glycerol (1-(11Z)-octadecenoyl,2-(9Z)-octadecenoyl, 18:1(11Z)/18:1(9Z)) + S-Adenosyl-L-methionine => 5-Methylthioadenosine + diacylglycerolhomoserine (18:1(11Z)/18:1(9Z)) + H+  (cytosol)
   Genes: g6262.t1
   Note: Included by getModelFromHomology

200. betaine lipid synthase (trimethylase) (18:1(11Z)/18:1(9Z))
   3 S-Adenosyl-L-methionine + diacylglycerolhomoserine (18:1(11Z)/18:1(9Z)) => 3 S-Adenosyl-L-homocysteine + diacylglyceryl-N,N,N-trimethylhomoserine (18:1(11Z)/18:1(9Z)) + 3 H+  (cytosol)
   Genes: g6262.t1
   Note: Included by getModelFromHomology

201. oleate desaturase (18:1(11Z)/18:2(9Z,12Z)) (DGTS)
   diacylglyceryl-N,N,N-trimethylhomoserine (18:1(11Z)/18:1(9Z)) + 2 NADH + O2 => diacylglyceryl-N,N,N-trimethylhomoserine (18:1(11Z)/18:2(9Z,12Z)) + 2 H2O + 2 NAD+  (cytosol)
   Genes: g7404.t1 or g2138.t1 or g4181.t1
   Note: Included by getModelFromHomology

202. delta5 desaturase (18:1(11Z)/18:3(5Z,9Z,12Z)) (DGTS)
   diacylglyceryl-N,N,N-trimethylhomoserine (18:1(11Z)/18:2(9Z,12Z)) + 2 NADH + O2 => diacylglyceryl-N,N,N-trimethylhomoserine (18:1(11Z)/18:3(5Z,9Z,12Z)) + 2 H2O + 2 NAD+  (cytosol)
   Genes: g4389.t1 or g4389.t1 or g7404.t1 or g2138.t1 or g4181.t1
   Note: Included by getModelFromHomology

203. linoleate desaturase (18:1(11Z)/18:4(5Z,9Z,12Z,15Z)) (DGTS)
   diacylglyceryl-N,N,N-trimethylhomoserine (18:1(11Z)/18:3(5Z,9Z,12Z)) + 2 NADH + O2 => diacylglyceryl-N,N,N-trimethylhomoserine (18:1(11Z)/18:4(5Z,9Z,12Z,15Z)) + 2 H2O + 2 NAD+  (cytosol)
   Genes: g1222.t1 or g1221.t1 or g1220.t1 or g7404.t1 or g2138.t1 or g4181.t1
   Note: Included by getModelFromHomology

204. 1,2-diacyl-sn-glycerol acylhydrolase (18:1(11Z)/18:1(9Z))
   1,2-Diacyl-sn-glycerol (1-(11Z)-octadecenoyl,2-(9Z)-octadecenoyl, 18:1(11Z)/18:1(9Z)) + H2O => H+ + 1-monoacylglycerol (18:1(11Z)) + octadecenoate (18:1(9Z))  (cytosol)
   Genes: g16604.t1 or g16660.t1 or g13960.t1 or g3927.t1 or g3965.t1 or g8551.t1 or g12442.t1 or g15442.t1 or OLD_iCre_Cre14.g615550.t1.1 or g10049.t1 or g10608.t1 or g10770.t1 or g6600.t1 or g9369.t1 or g2902.t1 or g4297.t1 or g3927.t1 or g3965.t1 or g5062.t1 or g5062.t1 or g11108.t1 or g14465.t1 or g11108.t1 or g5988.t1 or g15680.t1 or g16626.t1 or g5555.t1
   Note: Included by getModelFromHomology

205. diacylglycerol kinase (18:1(11Z)/18:1(9Z))
   1,2-Diacyl-sn-glycerol (1-(11Z)-octadecenoyl,2-(9Z)-octadecenoyl, 18:1(11Z)/18:1(9Z)) + ATP => ADP + H+ + 1-(11Z)-octadecenoyl,2-(9Z)-octadecenoyl-sn-glycerol 3-phosphate  (cytosol)
   Genes: g3158.t1 or g2618.t1
   Note: Included by getModelFromHomology

206. phospholipid: diacylglycerol acyltransferase (18:1(9Z))
   1,2-Diacyl-sn-glycerol (1-hexadecanoyl,2-(11Z)-octadecenoyl, 16:0/18:1(11Z)) + 1-(11Z)-octadecenoyl,2-(9Z)-octadecenoyl-sn-glycerol 3-phosphate => 1-octadec-11-enoyl-sn-glycerol 3-phosphate + Triacylglycerol (16:0/18:1(11Z)/18:1(9Z))  (cytosol)
   Genes: g3149.t1
   Note: Included by getModelFromHomology

207. phospholipid: diacylglycerol acyltransferase (18:1(9Z))
   1,2-Diacyl-sn-glycerol (1-hexadecanoyl,2-(9Z)-octadecenoyl, 16:0/18:1(9Z)) + 1-(11Z)-octadecenoyl,2-(9Z)-octadecenoyl-sn-glycerol 3-phosphate => 1-octadec-11-enoyl-sn-glycerol 3-phosphate + Triacylglycerol (16:0/18:1(9Z)/18:1(9Z))  (cytosol)
   Genes: g3149.t1
   Note: Included by getModelFromHomology

208. phospholipid: diacylglycerol acyltransferase (18:1(9Z))
   1,2-Diacyl-sn-glycerol (1-octadecanoyl,2-(9Z)-octadecenoyl, 18:0/18:1(9Z)) + 1-(11Z)-octadecenoyl,2-(9Z)-octadecenoyl-sn-glycerol 3-phosphate => 1-octadec-11-enoyl-sn-glycerol 3-phosphate + Triacylglycerol (18:0/18:1(9Z)/18:1(9Z))  (cytosol)
   Genes: g3149.t1
   Note: Included by getModelFromHomology

209. phospholipid: diacylglycerol acyltransferase (18:1(9Z))
   1,2-Diacyl-sn-glycerol (1,2-di-(11Z)-octadecenoyl, 18:1(11Z)/18:1(11Z)) + 1-(11Z)-octadecenoyl,2-(9Z)-octadecenoyl-sn-glycerol 3-phosphate => 1-octadec-11-enoyl-sn-glycerol 3-phosphate + Triacylglycerol (18:1(11Z)/18:1(11Z)/18:1(9Z))  (cytosol)
   Genes: g3149.t1
   Note: Included by getModelFromHomology

210. phospholipid: diacylglycerol acyltransferase (18:1(9Z))
   1,2-Diacyl-sn-glycerol (1-(11Z)-octadecenoyl,2-(9Z)-octadecenoyl, 18:1(11Z)/18:1(9Z)) + 1-(11Z)-octadecenoyl,2-(9Z)-octadecenoyl-sn-glycerol 3-phosphate => 1-octadec-11-enoyl-sn-glycerol 3-phosphate + Triacylglycerol (18:1(11Z)/18:1(9Z)/18:1(9Z))  (cytosol)
   Genes: g3149.t1
   Note: Included by getModelFromHomology

211. phospholipid: diacylglycerol acyltransferase (18:1(9Z))
   1,2-Diacyl-sn-glycerol (1-(9Z)-octadecenoyl,2-(11Z)-octadecenoyl, 18:1(9Z)/18:1(11Z)) + 1-(11Z)-octadecenoyl,2-(9Z)-octadecenoyl-sn-glycerol 3-phosphate => 1-octadec-11-enoyl-sn-glycerol 3-phosphate + Triacylglycerol (18:1(9Z)/18:1(11Z)/18:1(9Z))  (cytosol)
   Genes: g3149.t1
   Note: Included by getModelFromHomology

212. triacylglycerol acylhydrolase (18:1(9Z)/18:1(11Z)/18:1(9Z))
   H2O + Triacylglycerol (18:1(9Z)/18:1(11Z)/18:1(9Z)) => 1,2-Diacyl-sn-glycerol (1-(9Z)-octadecenoyl,2-(11Z)-octadecenoyl, 18:1(9Z)/18:1(11Z)) + H+ + octadecenoate (18:1(9Z))  (cytosol)
   Genes: g16604.t1 or g16660.t1 or g13960.t1 or g3927.t1 or g3965.t1 or g8551.t1 or g12442.t1 or g15442.t1 or OLD_iCre_Cre14.g615550.t1.1 or g10049.t1 or g10608.t1 or g10770.t1 or g6600.t1 or g9369.t1 or g2902.t1 or g4297.t1 or g3927.t1 or g3965.t1 or g5062.t1 or g5062.t1 or g11108.t1 or g14465.t1 or g11108.t1 or g5988.t1 or g15680.t1 or g16626.t1 or g5555.t1
   Note: Included by getModelFromHomology

213. acyl-CoA: diacylglycerol acyltransferase (16:0)
   1,2-Diacyl-sn-glycerol (1-(9Z)-octadecenoyl,2-(11Z)-octadecenoyl, 18:1(9Z)/18:1(11Z)) + Palmitoyl-CoA (n-C16:0CoA) => CoA + Triacylglycerol (18:1(9Z)/18:1(11Z)/16:0)  (cytosol)
   Genes: g15436.t1 or g6288.t1 or g13492.t1 or g1998.t1 or g3627.t1 or g1998.t1 or g3627.t1 or g8257.t1 or g3627.t1 or g8257.t1
   Note: Included by getModelFromHomology

214. triacylglycerol acylhydrolase (18:1(9Z)/18:1(11Z)/16:0)
   H2O + Triacylglycerol (18:1(9Z)/18:1(11Z)/16:0) => 1,2-Diacyl-sn-glycerol (1-(9Z)-octadecenoyl,2-(11Z)-octadecenoyl, 18:1(9Z)/18:1(11Z)) + H+ + Hexadecanoate (n-C16:0)  (cytosol)
   Genes: g16604.t1 or g16660.t1 or g13960.t1 or g3927.t1 or g3965.t1 or g8551.t1 or g12442.t1 or g15442.t1 or OLD_iCre_Cre14.g615550.t1.1 or g10049.t1 or g10608.t1 or g10770.t1 or g6600.t1 or g9369.t1 or g2902.t1 or g4297.t1 or g3927.t1 or g3965.t1 or g5062.t1 or g5062.t1 or g11108.t1 or g14465.t1 or g11108.t1 or g5988.t1 or g15680.t1 or g16626.t1 or g5555.t1
   Note: Included by getModelFromHomology

215. acyl-CoA: diacylglycerol acyltransferase (18:0)
   1,2-Diacyl-sn-glycerol (1-(9Z)-octadecenoyl,2-(11Z)-octadecenoyl, 18:1(9Z)/18:1(11Z)) + octadecanoyl-coa => CoA + Triacylglycerol (18:1(9Z)/18:1(11Z)/18:0)  (cytosol)
   Genes: g15436.t1 or g6288.t1 or g13492.t1 or g1998.t1 or g3627.t1 or g1998.t1 or g3627.t1 or g8257.t1 or g3627.t1 or g8257.t1
   Note: Included by getModelFromHomology

216. triacylglycerol acylhydrolase (18:1(9Z)/18:1(11Z)/18:0)
   H2O + Triacylglycerol (18:1(9Z)/18:1(11Z)/18:0) => 1,2-Diacyl-sn-glycerol (1-(9Z)-octadecenoyl,2-(11Z)-octadecenoyl, 18:1(9Z)/18:1(11Z)) + H+ + octadecanoate (n-C18:0)  (cytosol)
   Genes: g16604.t1 or g16660.t1 or g13960.t1 or g3927.t1 or g3965.t1 or g8551.t1 or g12442.t1 or g15442.t1 or OLD_iCre_Cre14.g615550.t1.1 or g10049.t1 or g10608.t1 or g10770.t1 or g6600.t1 or g9369.t1 or g2902.t1 or g4297.t1 or g3927.t1 or g3965.t1 or g5062.t1 or g5062.t1 or g11108.t1 or g14465.t1 or g11108.t1 or g5988.t1 or g15680.t1 or g16626.t1 or g5555.t1
   Note: Included by getModelFromHomology

217. acyl-CoA: diacylglycerol acyltransferase (18:1(11Z))
   1,2-Diacyl-sn-glycerol (1-(9Z)-octadecenoyl,2-(11Z)-octadecenoyl, 18:1(9Z)/18:1(11Z)) + (11Z)-octadecenoyl-coa => CoA + Triacylglycerol (18:1(9Z)/18:1(11Z)/18:1(11Z))  (cytosol)
   Genes: g15436.t1 or g6288.t1 or g13492.t1 or g1998.t1 or g3627.t1 or g1998.t1 or g3627.t1 or g8257.t1 or g3627.t1 or g8257.t1
   Note: Included by getModelFromHomology

218. triacylglycerol acylhydrolase (18:1(9Z)/18:1(11Z)/18:1(11Z))
   H2O + Triacylglycerol (18:1(9Z)/18:1(11Z)/18:1(11Z)) => 1,2-Diacyl-sn-glycerol (1-(9Z)-octadecenoyl,2-(11Z)-octadecenoyl, 18:1(9Z)/18:1(11Z)) + H+ + octadecenoate (18:1(11Z))  (cytosol)
   Genes: g16604.t1 or g16660.t1 or g13960.t1 or g3927.t1 or g3965.t1 or g8551.t1 or g12442.t1 or g15442.t1 or OLD_iCre_Cre14.g615550.t1.1 or g10049.t1 or g10608.t1 or g10770.t1 or g6600.t1 or g9369.t1 or g2902.t1 or g4297.t1 or g3927.t1 or g3965.t1 or g5062.t1 or g5062.t1 or g11108.t1 or g14465.t1 or g11108.t1 or g5988.t1 or g15680.t1 or g16626.t1 or g5555.t1
   Note: Included by getModelFromHomology

219. acyl-CoA: diacylglycerol acyltransferase (18:1(9Z))
   1,2-Diacyl-sn-glycerol (1-(9Z)-octadecenoyl,2-(11Z)-octadecenoyl, 18:1(9Z)/18:1(11Z)) + (9Z)-octadecenoyl-coa => CoA + Triacylglycerol (18:1(9Z)/18:1(11Z)/18:1(9Z))  (cytosol)
   Genes: g15436.t1 or g6288.t1 or g13492.t1 or g1998.t1 or g3627.t1 or g1998.t1 or g3627.t1 or g8257.t1 or g3627.t1 or g8257.t1
   Note: Included by getModelFromHomology

220. acyl-CoA: diacylglycerol acyltransferase (18:3(5Z,9Z,12Z))
   1,2-Diacyl-sn-glycerol (1-(9Z)-octadecenoyl,2-(11Z)-octadecenoyl, 18:1(9Z)/18:1(11Z)) + pinolenyl-coa => CoA + Triacylglycerol (18:1(9Z)/18:1(11Z)/18:3(5Z,9Z,12Z))  (cytosol)
   Genes: g15436.t1 or g6288.t1 or g13492.t1 or g1998.t1 or g3627.t1 or g1998.t1 or g3627.t1 or g8257.t1 or g3627.t1 or g8257.t1
   Note: Included by getModelFromHomology

221. triacylglycerol acylhydrolase (18:1(9Z)/18:1(11Z)/18:3(5Z,9Z,12Z))
   H2O + Triacylglycerol (18:1(9Z)/18:1(11Z)/18:3(5Z,9Z,12Z)) => 1,2-Diacyl-sn-glycerol (1-(9Z)-octadecenoyl,2-(11Z)-octadecenoyl, 18:1(9Z)/18:1(11Z)) + H+ + pinolenic acid (18:3(5Z,9Z,12Z))  (cytosol)
   Genes: g16604.t1 or g16660.t1 or g13960.t1 or g3927.t1 or g3965.t1 or g8551.t1 or g12442.t1 or g15442.t1 or OLD_iCre_Cre14.g615550.t1.1 or g10049.t1 or g10608.t1 or g10770.t1 or g6600.t1 or g9369.t1 or g2902.t1 or g4297.t1 or g3927.t1 or g3965.t1 or g5062.t1 or g5062.t1 or g11108.t1 or g14465.t1 or g11108.t1 or g5988.t1 or g15680.t1 or g16626.t1 or g5555.t1
   Note: Included by getModelFromHomology

222. acyl-CoA: diacylglycerol acyltransferase (18:4(5Z,9Z,12Z,15Z))
   1,2-Diacyl-sn-glycerol (1-(9Z)-octadecenoyl,2-(11Z)-octadecenoyl, 18:1(9Z)/18:1(11Z)) + coniferonyl-coa => CoA + Triacylglycerol (18:1(9Z)/18:1(11Z)/18:4(5Z,9Z,12Z,15Z))  (cytosol)
   Genes: g15436.t1 or g6288.t1 or g13492.t1 or g1998.t1 or g3627.t1 or g1998.t1 or g3627.t1 or g8257.t1 or g3627.t1 or g8257.t1
   Note: Included by getModelFromHomology

223. triacylglycerol acylhydrolase (18:1(9Z)/18:1(11Z)/18:4(5Z,9Z,12Z,15Z))
   H2O + Triacylglycerol (18:1(9Z)/18:1(11Z)/18:4(5Z,9Z,12Z,15Z)) => 1,2-Diacyl-sn-glycerol (1-(9Z)-octadecenoyl,2-(11Z)-octadecenoyl, 18:1(9Z)/18:1(11Z)) + coniferonic acid (18:4(5Z,9Z,12Z,15Z))  (cytosol)
   Genes: g16604.t1 or g16660.t1 or g13960.t1 or g3927.t1 or g3965.t1 or g8551.t1 or g12442.t1 or g15442.t1 or OLD_iCre_Cre14.g615550.t1.1 or g10049.t1 or g10608.t1 or g10770.t1 or g6600.t1 or g9369.t1 or g2902.t1 or g4297.t1 or g3927.t1 or g3965.t1 or g5062.t1 or g5062.t1 or g11108.t1 or g14465.t1 or g11108.t1 or g5988.t1 or g15680.t1 or g16626.t1 or g5555.t1
   Note: Included by getModelFromHomology

224. betaine lipid synthase (3-amino-3-carboxypropyltransferase) (18:1(9Z)/18:1(11Z))
   1,2-Diacyl-sn-glycerol (1-(9Z)-octadecenoyl,2-(11Z)-octadecenoyl, 18:1(9Z)/18:1(11Z)) + S-Adenosyl-L-methionine => 5-Methylthioadenosine + diacylglycerolhomoserine (18:1(9Z)/18:1(11Z)) + H+  (cytosol)
   Genes: g6262.t1
   Note: Included by getModelFromHomology

225. betaine lipid synthase (trimethylase) (18:1(9Z)/18:1(11Z))
   3 S-Adenosyl-L-methionine + diacylglycerolhomoserine (18:1(9Z)/18:1(11Z)) => 3 S-Adenosyl-L-homocysteine + diacylglyceryl-N,N,N-trimethylhomoserine (18:1(9Z)/18:1(11Z)) + 3 H+  (cytosol)
   Genes: g6262.t1
   Note: Included by getModelFromHomology

226. oleate desaturase (18:2(9Z,12Z)/18:1(11Z))
   diacylglyceryl-N,N,N-trimethylhomoserine (18:1(9Z)/18:1(11Z)) + 2 NADH + O2 => diacylglyceryl-N,N,N-trimethylhomoserine (18:2(9Z,12Z)/18:1(11Z)) + 2 H2O + 2 NAD+  (cytosol)
   Genes: g7404.t1 or g2138.t1 or g4181.t1
   Note: Included by getModelFromHomology

227. linoleate desaturase (18:3(9Z,12Z,15Z)/18:1(11Z))
   diacylglyceryl-N,N,N-trimethylhomoserine (18:2(9Z,12Z)/18:1(11Z)) + 2 NADH + O2 => diacylglyceryl-N,N,N-trimethylhomoserine (18:3(9Z,12Z,15Z)/18:1(11Z)) + 2 H2O + 2 NAD+  (cytosol)
   Genes: g1222.t1 or g1221.t1 or g1220.t1 or g7404.t1 or g2138.t1 or g4181.t1
   Note: Included by getModelFromHomology

228. 1,2-diacyl-sn-glycerol acylhydrolase (18:1(9Z)/18:1(11Z))
   1,2-Diacyl-sn-glycerol (1-(9Z)-octadecenoyl,2-(11Z)-octadecenoyl, 18:1(9Z)/18:1(11Z)) + H2O => H+ + 1-monoacylglycerol (18:1(9Z)) + octadecenoate (18:1(11Z))  (cytosol)
   Genes: g16604.t1 or g16660.t1 or g13960.t1 or g3927.t1 or g3965.t1 or g8551.t1 or g12442.t1 or g15442.t1 or OLD_iCre_Cre14.g615550.t1.1 or g10049.t1 or g10608.t1 or g10770.t1 or g6600.t1 or g9369.t1 or g2902.t1 or g4297.t1 or g3927.t1 or g3965.t1 or g5062.t1 or g5062.t1 or g11108.t1 or g14465.t1 or g11108.t1 or g5988.t1 or g15680.t1 or g16626.t1 or g5555.t1
   Note: Included by getModelFromHomology

229. 1-acylglycerol acylhydrolase (18:1(9Z))
   H2O + 1-monoacylglycerol (18:1(9Z)) => Glycerol + H+ + octadecenoate (18:1(9Z))  (cytosol)
   Genes: g2583.t1 or g7545.t1 or g2583.t1 or g7545.t1
   Note: Included by getModelFromHomology

230. diacylglycerol kinase (18:1(9Z)/18:1(11Z))
   1,2-Diacyl-sn-glycerol (1-(9Z)-octadecenoyl,2-(11Z)-octadecenoyl, 18:1(9Z)/18:1(11Z)) + ATP => ADP + H+ + 1-(9Z)-octadecenoyl,2-(11Z)-octadecenoyl-sn-glycerol 3-phosphate  (cytosol)
   Genes: g3158.t1 or g2618.t1
   Note: Included by getModelFromHomology

231. phosphatidate phosphatase (18:1(9Z)/18:1(11Z))
   H2O + 1-(9Z)-octadecenoyl,2-(11Z)-octadecenoyl-sn-glycerol 3-phosphate => 1,2-Diacyl-sn-glycerol (1-(9Z)-octadecenoyl,2-(11Z)-octadecenoyl, 18:1(9Z)/18:1(11Z)) + Phosphate  (cytosol)
   Note: additional rxns from iCre1355 model

232. phospholipid: diacylglycerol acyltransferase (16:0)
   1,2-Diacyl-sn-glycerol (1-(9Z)-octadecenoyl,2-(11Z)-octadecenoyl, 18:1(9Z)/18:1(11Z)) + 1-(11Z)-octadecenoyl,2-hexadecanoyl-sn-glycerol 3-phosphate => 1-octadec-11-enoyl-sn-glycerol 3-phosphate + Triacylglycerol (18:1(9Z)/18:1(11Z)/16:0)  (cytosol)
   Genes: g3149.t1
   Note: Included by getModelFromHomology

233. phospholipid: diacylglycerol acyltransferase (16:0)
   1,2-Diacyl-sn-glycerol (1-(9Z)-octadecenoyl,2-(11Z)-octadecenoyl, 18:1(9Z)/18:1(11Z)) + 1-(9Z)-octadecenoyl,2-hexadecanoyl-sn-glycerol 3-phosphate => 1-octadec-9-enoyl-sn-glycerol 3-phosphate + Triacylglycerol (18:1(9Z)/18:1(11Z)/16:0)  (cytosol)
   Genes: g3149.t1
   Note: Included by getModelFromHomology

234. 1-octadec-9-enoyl-sn-glycerol 3-phosphateO-acyltransferase (n-C16:0) (CoA substrate)
   1-octadec-9-enoyl-sn-glycerol 3-phosphate + Palmitoyl-CoA (n-C16:0CoA) => CoA + 1-(9Z)-octadecenoyl,2-hexadecanoyl-sn-glycerol 3-phosphate  (cytosol)
   Genes: g5181.t1
   Note: Included by getModelFromHomology

235. phospholipid: diacylglycerol acyltransferase (16:0)
   1,2-Diacyl-sn-glycerol (1-hexadecanoyl,2-(11Z)-octadecenoyl, 16:0/18:1(11Z)) + 1-(9Z)-octadecenoyl,2-hexadecanoyl-sn-glycerol 3-phosphate => 1-octadec-9-enoyl-sn-glycerol 3-phosphate + Triacylglycerol (16:0/18:1(11Z)/16:0)  (cytosol)
   Genes: g3149.t1
   Note: Included by getModelFromHomology

236. 1-octadec-9-enoyl-sn-glycerol 3-phosphateO-acyltransferase ((11Z)-C18:1) (CoA substrate)
   1-octadec-9-enoyl-sn-glycerol 3-phosphate + (11Z)-octadecenoyl-coa => CoA + 1-(9Z)-octadecenoyl,2-(11Z)-octadecenoyl-sn-glycerol 3-phosphate  (cytosol)
   Genes: g5181.t1
   Note: Included by getModelFromHomology

237. phospholipid: diacylglycerol acyltransferase (18:1(11Z))
   1,2-Diacyl-sn-glycerol (1-hexadecanoyl,2-(11Z)-octadecenoyl, 16:0/18:1(11Z)) + 1-(9Z)-octadecenoyl,2-(11Z)-octadecenoyl-sn-glycerol 3-phosphate => 1-octadec-9-enoyl-sn-glycerol 3-phosphate + Triacylglycerol (16:0/18:1(11Z)/18:1(11Z))  (cytosol)
   Genes: g3149.t1
   Note: Included by getModelFromHomology

238. 1-octadec-9-enoyl-sn-glycerol 3-phosphateO-acyltransferase ((9Z)-C18:1) (CoA substrate)
   1-octadec-9-enoyl-sn-glycerol 3-phosphate + (9Z)-octadecenoyl-coa => CoA + 1,2-di-(9Z)-octadecenoyl-sn-glycerol 3-phosphate  (cytosol)
   Genes: g5181.t1
   Note: Included by getModelFromHomology

239. phosphatidate phosphatase (18:1(9Z)/18:1(9Z))
   H2O + 1,2-di-(9Z)-octadecenoyl-sn-glycerol 3-phosphate => 1,2-Diacyl-sn-glycerol (1,2-di-(9Z)-octadecenoyl, 18:1(9Z)/18:1(9Z)) + Phosphate  (cytosol)
   Note: additional rxns from iCre1355 model

240. acyl-CoA: diacylglycerol acyltransferase (16:0)
   1,2-Diacyl-sn-glycerol (1,2-di-(9Z)-octadecenoyl, 18:1(9Z)/18:1(9Z)) + Palmitoyl-CoA (n-C16:0CoA) => CoA + Triacylglycerol (18:1(9Z)/18:1(9Z)/16:0)  (cytosol)
   Genes: g15436.t1 or g6288.t1 or g13492.t1 or g1998.t1 or g3627.t1 or g1998.t1 or g3627.t1 or g8257.t1 or g3627.t1 or g8257.t1
   Note: Included by getModelFromHomology

241. triacylglycerol acylhydrolase (18:1(9Z)/18:1(9Z)/16:0)
   H2O + Triacylglycerol (18:1(9Z)/18:1(9Z)/16:0) => 1,2-Diacyl-sn-glycerol (1,2-di-(9Z)-octadecenoyl, 18:1(9Z)/18:1(9Z)) + H+ + Hexadecanoate (n-C16:0)  (cytosol)
   Genes: g16604.t1 or g16660.t1 or g13960.t1 or g3927.t1 or g3965.t1 or g8551.t1 or g12442.t1 or g15442.t1 or OLD_iCre_Cre14.g615550.t1.1 or g10049.t1 or g10608.t1 or g10770.t1 or g6600.t1 or g9369.t1 or g2902.t1 or g4297.t1 or g3927.t1 or g3965.t1 or g5062.t1 or g5062.t1 or g11108.t1 or g14465.t1 or g11108.t1 or g5988.t1 or g15680.t1 or g16626.t1 or g5555.t1
   Note: Included by getModelFromHomology

242. acyl-CoA: diacylglycerol acyltransferase (18:0)
   1,2-Diacyl-sn-glycerol (1,2-di-(9Z)-octadecenoyl, 18:1(9Z)/18:1(9Z)) + octadecanoyl-coa => CoA + Triacylglycerol (18:1(9Z)/18:1(9Z)/18:0)  (cytosol)
   Genes: g15436.t1 or g6288.t1 or g13492.t1 or g1998.t1 or g3627.t1 or g1998.t1 or g3627.t1 or g8257.t1 or g3627.t1 or g8257.t1
   Note: Included by getModelFromHomology

243. triacylglycerol acylhydrolase (18:1(9Z)/18:1(9Z)/18:0)
   H2O + Triacylglycerol (18:1(9Z)/18:1(9Z)/18:0) => 1,2-Diacyl-sn-glycerol (1,2-di-(9Z)-octadecenoyl, 18:1(9Z)/18:1(9Z)) + H+ + octadecanoate (n-C18:0)  (cytosol)
   Genes: g16604.t1 or g16660.t1 or g13960.t1 or g3927.t1 or g3965.t1 or g8551.t1 or g12442.t1 or g15442.t1 or OLD_iCre_Cre14.g615550.t1.1 or g10049.t1 or g10608.t1 or g10770.t1 or g6600.t1 or g9369.t1 or g2902.t1 or g4297.t1 or g3927.t1 or g3965.t1 or g5062.t1 or g5062.t1 or g11108.t1 or g14465.t1 or g11108.t1 or g5988.t1 or g15680.t1 or g16626.t1 or g5555.t1
   Note: Included by getModelFromHomology

244. acyl-CoA: diacylglycerol acyltransferase (18:1(11Z))
   1,2-Diacyl-sn-glycerol (1,2-di-(9Z)-octadecenoyl, 18:1(9Z)/18:1(9Z)) + (11Z)-octadecenoyl-coa => CoA + Triacylglycerol (18:1(9Z)/18:1(9Z)/18:1(11Z))  (cytosol)
   Genes: g15436.t1 or g6288.t1 or g13492.t1 or g1998.t1 or g3627.t1 or g1998.t1 or g3627.t1 or g8257.t1 or g3627.t1 or g8257.t1
   Note: Included by getModelFromHomology

245. triacylglycerol acylhydrolase (18:1(9Z)/18:1(9Z)/18:1(11Z))
   H2O + Triacylglycerol (18:1(9Z)/18:1(9Z)/18:1(11Z)) => 1,2-Diacyl-sn-glycerol (1,2-di-(9Z)-octadecenoyl, 18:1(9Z)/18:1(9Z)) + H+ + octadecenoate (18:1(11Z))  (cytosol)
   Genes: g16604.t1 or g16660.t1 or g13960.t1 or g3927.t1 or g3965.t1 or g8551.t1 or g12442.t1 or g15442.t1 or OLD_iCre_Cre14.g615550.t1.1 or g10049.t1 or g10608.t1 or g10770.t1 or g6600.t1 or g9369.t1 or g2902.t1 or g4297.t1 or g3927.t1 or g3965.t1 or g5062.t1 or g5062.t1 or g11108.t1 or g14465.t1 or g11108.t1 or g5988.t1 or g15680.t1 or g16626.t1 or g5555.t1
   Note: Included by getModelFromHomology

246. acyl-CoA: diacylglycerol acyltransferase (18:1(9Z))
   1,2-Diacyl-sn-glycerol (1,2-di-(9Z)-octadecenoyl, 18:1(9Z)/18:1(9Z)) + (9Z)-octadecenoyl-coa => CoA + Triacylglycerol (18:1(9Z)/18:1(9Z)/18:1(9Z))  (cytosol)
   Genes: g15436.t1 or g6288.t1 or g13492.t1 or g1998.t1 or g3627.t1 or g1998.t1 or g3627.t1 or g8257.t1 or g3627.t1 or g8257.t1
   Note: Included by getModelFromHomology

247. triacylglycerol acylhydrolase (18:1(9Z)/18:1(9Z)/18:1(9Z))
   H2O + Triacylglycerol (18:1(9Z)/18:1(9Z)/18:1(9Z)) => 1,2-Diacyl-sn-glycerol (1,2-di-(9Z)-octadecenoyl, 18:1(9Z)/18:1(9Z)) + H+ + octadecenoate (18:1(9Z))  (cytosol)
   Genes: g16604.t1 or g16660.t1 or g13960.t1 or g3927.t1 or g3965.t1 or g8551.t1 or g12442.t1 or g15442.t1 or OLD_iCre_Cre14.g615550.t1.1 or g10049.t1 or g10608.t1 or g10770.t1 or g6600.t1 or g9369.t1 or g2902.t1 or g4297.t1 or g3927.t1 or g3965.t1 or g5062.t1 or g5062.t1 or g11108.t1 or g14465.t1 or g11108.t1 or g5988.t1 or g15680.t1 or g16626.t1 or g5555.t1
   Note: Included by getModelFromHomology

Subsystem: Glycerolipid metabolism